# Biosynthesis of various plant secondary metabolites - Ralstonia solanacearum CFBP2957
KEGG pathway rsc00999
Organism: Ralstonia solanacearum CFBP2957 (Prokaryotes > Bacteria > Betaproteobacteria > Ralstonia)
The steps and any description are KEGG's general ones. This genome's genes are matched to them by orthology.
Class: Metabolism > Biosynthesis of other secondary metabolites

Reactions
- L-Methionine => S-Adenosyl-L-methionine. Orthophosphate + Diphosphate + S-Adenosyl-L-methionine <=> ATP + L-Methionine + H2O (R00177, EC 2.5.1.6). Catalysed by S-adenosylmethionine synthetase: metK (RCFBP_21319).
- 3-Dehydroshikimate => 3,5-Dehydroshikimate. 3-Dehydroshikimate + NADP+ <=> 3,5-Dehydroshikimate + NADPH + H+ (R12885, EC 1.1.1.25). Catalysed by shikimate dehydrogenase: aroE (RCFBP_10684).
